One subsystem of 1965549.0 (lanl/friendlyNets), a genome-scale metabolic model of Gemmiger sp. An120: 4 reactions and 3 genes.
The model file names no subsystems; reactions are grouped by the subsystem or pathway that their identifiers have in BiGG, VMH, KEGG or MetaCyc, so a group may be only a fragment of its pathway.

- 2,5-Diamino-6-(5'-triphosphoryl-3',4'-trihydroxy-2'-oxopentyl)- amino-4-oxopyrimidine -> 7,8-Dihydroneopterin 3'-triphosphate + H2O in the cytosol. 2-Amino-4-hydroxy-6-(erythro-1,2,3-trihydroxypropyl) dihydropteridine triphosphate hydrolase (EC 3.5.4.16), encoded by WP_087172357.1.
- 3 H2O + 7,8-Dihydroneopterin 3'-triphosphate -> Dihydroneopterin + 3 Phosphate + 3 H+ in the cytosol. 2-Amino-4-hydroxy-6-(erythro-1,2,3-trihydroxypropyl) dihydropteridine triphosphate phosphohydrolase (alkaline optimum) (EC 3.1.3.1), encoded by WP_087170431.1.
- Dihydropteroate + ATP + L-Glutamate -> Dihydrofolate + ADP + Phosphate + H+ in the cytosol. 7,8-dihydropteroate:L-glutamate ligase (ADP-forming) (EC 6.3.2.12, 6.3.2.17), encoded by WP_087172267.1 and WP_087172267.1.
- ATP + L-Glutamate + Tetrahydrofolate -> THF-L-glutamate + ADP + Phosphate + H+ in the cytosol. Tetrahydrofolate:L-glutamate gamma-ligase (ADP-forming) (EC 6.3.2.17), encoded by WP_087172267.1.

Subsystem: Folate biosynthesis